Glyoxylate and dicarboxylate metabolism in Ligilactobacillus salivarius
Subsystem of Lactobacillus salivarius strain NCIMB8817 (Tjmoutinho/Lactobacillus), a genome-scale metabolic model of Ligilactobacillus salivarius. It holds 6 reactions and 5 genes.
The model file names no subsystems; reactions are grouped by the subsystem or pathway that their identifiers have in BiGG, VMH, KEGG or MetaCyc, so a group may be only a fragment of its pathway.

reaction | equation | compartment | EC | gene rule | PMID
(R)-Glycerate:NAD+ oxidoreductase | NAD + Glycerate ⇌ NADH + H+ + Tartronate semialdehyde | cytosol | 1.1.1.60 | 1624__SBML_DOTISBML_DOT__peg_._19 or 1624__SBML_DOTISBML_DOT__peg_._19 | -
(R)-Glycerate:NADP+ oxidoreductase | NADP + Glycerate ⇌ NADPH + H+ + Tartronate semialdehyde | cytosol | 1.1.1.60 | 1624__SBML_DOTISBML_DOT__peg_._19 or 1624__SBML_DOTISBML_DOT__peg_._19 | -
glycine synthase | NAD + Glycine + Tetrahydrofolate ⇌ NADH + CO2 + NH3 + 5-10-Methylenetetrahydrofolate | cytosol | 1.4.4.2, 1.8.1.4, 2.1.2.10 | 1624__SBML_DOTISBML_DOT__peg_._1249 | -
4-hydroxy-2-oxoglutarate glyoxylate-lyase (pyruvate-forming) | 4-Hydroxy-2-oxoglutarate ⇌ Pyruvate + Glyoxalate | cytosol | 4.1.3.16, 4.1.3.42 | (1624__SBML_DOTISBML_DOT__peg_._33 and 1624__SBML_DOTISBML_DOT__peg_._33) or 1624__SBML_DOTISBML_DOT__peg_._33 | -
2-Phosphoglycolate phosphohydrolase | H2O + 2-Phosphoglycolate → Phosphate + Glycolate | cytosol | 3.1.3.18 | 1624__SBML_DOTISBML_DOT__peg_._247 | -
hydroxypyruvate carboxy-lyase (glycolaldehyde-forming) | H+ + Hydroxypyruvate ⇌ CO2 + Glycolaldehyde | cytosol | 4.1.1.40 | 1624__SBML_DOTISBML_DOT__peg_._721 | -

Genes: 1624__SBML_DOTISBML_DOT__peg_._19, 1624__SBML_DOTISBML_DOT__peg_._1249, 1624__SBML_DOTISBML_DOT__peg_._33, 1624__SBML_DOTISBML_DOT__peg_._247, 1624__SBML_DOTISBML_DOT__peg_._721